A KEGG organism pathway
Organism: Granulibacter bethesdensis CGDNIH1 (Prokaryotes > Bacteria > Alphaproteobacteria > Granulibacter)
The steps and any description are KEGG's general ones. This genome's genes are matched to them by orthology.

## Reactions
- 5-Fluoromuconolactone => 2-Maleylacetate. 5-Fluoromuconolactone + H2O <=> 2-Maleylacetate + Hydrofluoric acid (R08120, EC 3.1.1.45). Catalysed by carboxymethylenebutenolidase: GbCGDNIH1_1367.
- 4-Fluoromuconolactone => 2-Maleylacetate. 4-Fluoromuconolactone + H2O <=> 2-Maleylacetate + Hydrofluoric acid (R08121, EC 3.1.1.45). Catalysed by carboxymethylenebutenolidase: GbCGDNIH1_1367.

This pathway is Fluorobenzoate degradation - Granulibacter bethesdensis CGDNIH1.
KEGG pathway gbe00364
Class: Metabolism > Xenobiotics biodegradation and metabolism
